CoA synthesis in Homo sapiens
Subsystem of blankName (saracardoso/Metabolic_Models), a genome-scale metabolic model of Homo sapiens. It holds 3 reactions and 1 gene.

1. Pyrophasphatase (Dephospho Coenzyme A, Extracellular) (MAR08204)
   H2O + dephospho-CoA => AMP + 2 H+ + phosphopantetheine  (extracellular)
   MetaNetX MNXR97763 Closed in the default model.

2. Phosphatase, Extracellular (MAR08984)
   H2O + phosphopantetheine => Pi + pantetheine  (extracellular)
   MetaNetX MNXR102343 Closed in the default model.

3. Phosphopantothenate-Cysteine Ligase (MAR11416), EC 3.1.3.4
   ATP + cysteine + D-4-phosphopantothenate => (R)-4-phosphopantothenoyl-cysteine + AMP + H+ + PPi  (cytosol)
   Genes: PPCS
   MetaNetX MNXR103120